One subsystem of CBE_2026 (Harry-Pollitt/cbe_draft_gem), a genome-scale metabolic model of an organism or community that the file does not name: 8 reactions and 9 genes.
The model file names no subsystems; reactions are grouped by the subsystem or pathway that their identifiers have in BiGG, VMH, KEGG or MetaCyc, so a group may be only a fragment of its pathway.

reaction | equation | compartment | EC | gene rule | PMID
Histidinol-phosphatase | H2O + L-Histidinol phosphate -> L-Histidinol + Phosphate | cytosol | 3.1.3.15 | LKBDOH_00062 | -
Histidinol dehydrogenase | H2O + L-Histidinol + 2 NAD+ -> 3 H+ + L-Histidine + 2 NADH | cytosol | 1.1.1.23 | LKBDOH_01066 | -
Histidase r | L-Histidine -> Ammonium + Urocanate | cytosol | 4.3.1.3 | LKBDOH_01521 | -
Urocanase | H2O + Urocanate -> 4-Imidazolone-5-propanoate | cytosol | 4.2.1.49 | LKBDOH_01522 | -
1-(5-phosphoribosyl)-5-[(5-phosphoribosylamino)methylideneamino)imidazole-4-carboxamide isomerase | 1-(5-Phosphoribosyl)-5-[(5-phosphoribosylamino)methylideneamino]imidazole-4-carboxamide <-> 5-[(5-phospho-1-deoxyribulos-1-ylamino)methylideneamino]-1-(5-phosphoribosyl)imidazole-4-carboxamide | cytosol | 5.3.1.16 | LKBDOH_01063 | -
Phosphoribosylpyrophosphate synthetase | ATP + Alpha-D-Ribose 5-phosphate <-> AMP + H+ + 5-Phospho-alpha-D-ribose 1-diphosphate | cytosol | 2.7.6.1 | LKBDOH_04347 | -
ATP phosphoribosyltransferase | ATP + 5-Phospho-alpha-D-ribose 1-diphosphate -> Diphosphate + 1-(5-Phosphoribosyl)-ATP | cytosol | 2.4.2.17 | LKBDOH_01067 | -
Phosphoribosyl-ATP pyrophosphatase | H2O + 1-(5-Phosphoribosyl)-ATP -> H+ + Diphosphate + 1-(5-Phosphoribosyl)-AMP | cytosol | 3.6.1.31 | LKBDOH_01061 or LKBDOH_04354 | -

Genes: LKBDOH_01067, LKBDOH_01521, LKBDOH_01066, LKBDOH_00062, LKBDOH_01061, LKBDOH_04354, LKBDOH_01063, LKBDOH_04347, LKBDOH_01522

Subsystem: Histidine metabolism